P3_F8 (Mvgnu/glyclact): Cofactor and Prosthetic Group Biosynthesis
Organism: an organism or community that the file does not name
151 reactions and 171 genes.
The model file names no subsystems; reactions are grouped by the subsystem or pathway that their identifiers have in BiGG, VMH, KEGG or MetaCyc, so a group may be only a fragment of its pathway.

- 4-aminobenzoyl-glutamate + H2O ⇌ 4-Aminobenzoate + L-Glutamate in the cytosol. P-aminobenzoyl-glutamate hydrolase, encoded by PALJNNCD_00814.
- 4-Aminobenzoate + 6-hydroxymethyl-dihydropterin pyrophosphate → Dihydropteroate + Diphosphate in the cytosol. Dihydropteroate synthase (EC 2.5.1.15), encoded by PALJNNCD_01810.
- ATP + Dihydropteroate + L-Glutamate → ADP + 7,8-Dihydrofolate + H+ + Phosphate in the cytosol. Dihydrofolate synthase (EC 6.3.2.12, 6.3.2.17), encoded by PALJNNCD_03744.
- 7,8-Dihydrofolate + H+ + Nicotinamide adenine dinucleotide phosphate - reduced ⇌ Nicotinamide adenine dinucleotide phosphate + 5,6,7,8-Tetrahydrofolate in the cytosol. Dihydrofolate reductase (EC 1.5.1.3), encoded by PALJNNCD_00577 or PALJNNCD_02305.
- ATP + L-Cysteine + L-Glutamate → ADP + Gamma-L-Glutamyl-L-cysteine + H+ + Phosphate in the cytosol. Gamma-glutamylcysteine synthetase (EC 6.3.2.2), encoded by PALJNNCD_04283.
- ATP + Gamma-L-Glutamyl-L-cysteine + Glycine → ADP + Reduced glutathione + H+ + Phosphate in the cytosol. Glutathione synthetase (EC 6.3.2.3), encoded by PALJNNCD_01086.
- Formaldehyde + Reduced glutathione ⇌ Hydroxymethylglutathione in the cytosol. Formaldehyde glutathione ligase (spontaneous) (EC 4.4.1.22), spontaneous (no gene).
- Hydroxymethylglutathione + Nicotinamide adenine dinucleotide ⇌ S-Formylglutathione + H+ + Nicotinamide adenine dinucleotide - reduced in the cytosol. Formaldehyde dehydrogenase (EC 1.1.1.284), encoded by PALJNNCD_00889 or PALJNNCD_03113.
- S-Formylglutathione + H2O → Formate + Reduced glutathione + H+ in the cytosol. S-Formylglutathione hydralase (EC 3.1.2.12), encoded by PALJNNCD_03112.
- Oxidized glutathione + H+ + Nicotinamide adenine dinucleotide phosphate - reduced ⇌ 2 Reduced glutathione + Nicotinamide adenine dinucleotide phosphate in the cytosol. Glutathione oxidoreductase (EC 1.8.1.7), encoded by PALJNNCD_02519.
- ATP + L-Glutamate + TRNA (Glu) → AMP + L-Glutamyl-tRNA(Glu) + Diphosphate in the cytosol. Glutamyl-tRNA synthetase (EC 6.1.1.17, 6.1.1.24), encoded by PALJNNCD_02219 or PALJNNCD_04597.
- L-Glutamyl-tRNA(Glu) + H+ + Nicotinamide adenine dinucleotide phosphate - reduced → L-Glutamate 1-semialdehyde + Nicotinamide adenine dinucleotide phosphate + TRNA (Glu) in the cytosol. Glutamyl-tRNA reductase (EC 1.2.1.70), encoded by PALJNNCD_02708.
- L-Glutamate 1-semialdehyde ⇌ 5-Amino-4-oxopentanoate in the cytosol. Glutamate-1-semialdehyde aminotransferase (EC 5.4.3.8), encoded by PALJNNCD_02208.
- 2 5-Amino-4-oxopentanoate → 2 H2O + H+ + Porphobilinogen in the cytosol. Porphobilinogen synthase (EC 4.2.1.24), encoded by PALJNNCD_04254.
- H2O + 4 Porphobilinogen → Hydroxymethylbilane + 4 Ammonium in the cytosol. Hydroxymethylbilane synthase (EC 2.5.1.61, 4.3.1.8), encoded by PALJNNCD_04044.
- Hydroxymethylbilane → H2O + Uroporphyrinogen III in the cytosol. Uroporphyrinogen-III synthase (EC 4.2.1.75), encoded by PALJNNCD_04045.
- 2 S-Adenosyl-L-methionine + Uroporphyrinogen III → 2 S-Adenosyl-L-homocysteine + Dihydrosirohydrochlorin + H+ in the cytosol. Uroporphyrinogen methyltransferase (EC 2.1.1.107), encoded by PALJNNCD_02181 or PALJNNCD_02420 or PALJNNCD_04046.
- Dihydrosirohydrochlorin + Nicotinamide adenine dinucleotide → H+ + Nicotinamide adenine dinucleotide - reduced + Sirohydrochlorin in the cytosol. Sirohydrochlorin dehydrogenase (NAD) (EC 1.3.1.76), encoded by PALJNNCD_02181 or PALJNNCD_02420.
- Fe2+ + Sirohydrochlorin → 3 H+ + Siroheme in the cytosol. Sirohydrochlorin ferrochelatase (EC 4.99.1.4), encoded by PALJNNCD_02181 or PALJNNCD_02420.
- 4 H+ + Uroporphyrinogen III → 4 CO2 + Coproporphyrinogen III in the cytosol. Uroporphyrinogen decarboxylase (uroporphyrinogen III) (EC 4.1.1.37), encoded by PALJNNCD_04509.
- Coproporphyrinogen III + 2 H+ + O2 → 2 CO2 + 2 H2O + Protoporphyrinogen IX in the cytosol. Coproporphyrinogen oxidase (O2 required) (EC 1.3.3.3), encoded by PALJNNCD_00475 or PALJNNCD_00581.
- 1.5 O2 + Protoporphyrinogen IX → 3 H2O + Protoporphyrin in the cytosol. Protoporphyrinogen oxidase (aerobic) (EC 1.3.3.4), encoded by PALJNNCD_02706 or PALJNNCD_03970 or PALJNNCD_04047.
- Fe2+ + Protoporphyrin → 2 H+ + Protoheme in the cytosol. Ferrochelatase (EC 4.99.1.1), encoded by PALJNNCD_00419 or PALJNNCD_00469 or PALJNNCD_00640.
- Farnesyl diphosphate + H2O + Protoheme → Heme O C49H56FeN4O5 + Diphosphate in the cytosol. Heme O synthase (EC 2.5.1.-), encoded by PALJNNCD_00703.
- 3 Fumarate + Protoporphyrinogen IX → Protoporphyrin + 3 Succinate in the cytosol. Protoporphyrinogen oxidase (anaerobic) (EC 1.3.3.4), encoded by PALJNNCD_03970.
- 2 S-Adenosyl-L-methionine + Coproporphyrinogen III → 2 CO2 + 2 5'-Deoxyadenosine + 2 L-Methionine + Protoporphyrinogen IX in the cytosol. Oxygen Independent coproporphyrinogen-III oxidase (EC 1.3.98.3, 1.3.99.22), encoded by PALJNNCD_00581 or PALJNNCD_01077 or PALJNNCD_03723.
- 5'-Deoxyadenosine + H2O → 5'-deoxyribose + Adenine in the cytosol. 5'-deoxyadenosine nuclosidase, encoded by PALJNNCD_02203.
- L-Glutamate 1-semialdehyde + H2O + Nicotinamide adenine dinucleotide phosphate → L-Glutamate + 2 H+ + Nicotinamide adenine dinucleotide phosphate - reduced in the cytosol. GSEALD, no gene assigned.
- L-Glutamate + 2-Oxo-3-hydroxy-4-phosphobutanoate ⇌ 2-Oxoglutarate + O-Phospho-4-hydroxy-L-threonine in the cytosol. O-Phospho-4-hydroxy-L-threonine:2-oxoglutarate aminotransferase (EC 2.6.1.52), encoded by PALJNNCD_03165.
- 2-Oxoglutarate + H+ + Thiamine diphosphate → CO2 + Succinate semialdehyde-thiamin diphosphate anion in the cytosol. 2-oxoglutarate decarboxylase (EC 4.1.1.71), encoded by PALJNNCD_04200.
- Isochorismate + Succinate semialdehyde-thiamin diphosphate anion → 2-Succinyl-6-hydroxy-2,4-cyclohexadiene-1-carboxylate + Pyruvate + Thiamine diphosphate in the cytosol. 2-succinyl-6-hydroxy-2,4-cyclohexadiene 1-carboxylate synthase, encoded by PALJNNCD_04200.
- 2-Succinyl-6-hydroxy-2,4-cyclohexadiene-1-carboxylate → H2O + O-Succinylbenzoate in the cytosol. O-succinylbenzoate-CoA synthase (EC 4.2.1.113), encoded by PALJNNCD_04203.
- ATP + Coenzyme A + O-Succinylbenzoate → AMP + Diphosphate + O-Succinylbenzoyl-CoA in the cytosol. O-succinylbenzoate-CoA ligase (EC 6.2.1.26), encoded by PALJNNCD_04204.
- H+ + O-Succinylbenzoyl-CoA → 1,4-dihydroxy-2-napthoyl-CoA + H2O in the cytosol. 1,4-dihydroxy-2-napthoyl-CoA synthase, encoded by PALJNNCD_04202.
- 1,4-dihydroxy-2-napthoyl-CoA + H2O → Coenzyme A + 1,4-Dihydroxy-2-naphthoate + H+ in the cytosol. 1,4-dihydroxy-2-napthoyl-CoA thioesterase, encoded by PALJNNCD_00688 or PALJNNCD_01553 or PALJNNCD_01884.
- 1,4-Dihydroxy-2-naphthoate + H+ + All-trans-Octaprenyl diphosphate → 2-Demethylmenaquinol 8 + CO2 + Diphosphate in the cytosol. 1,4-dihydroxy-2-naphthoate octaprenyltransferase (EC 2.5.1.74), encoded by PALJNNCD_03644.
- 2-Demethylmenaquinol 8 + S-Adenosyl-L-methionine → S-Adenosyl-L-homocysteine + H+ + Menaquinol 8 in the cytosol. S-adenosylmethione:2-demthylmenaquinole methyltransferase (menaquinone 8) (EC 2.1.1.163), encoded by PALJNNCD_03986.
- O-Succinylbenzoyl-CoA → Coenzyme A + 1,4-Dihydroxy-2-naphthoate in the cytosol. Naphthoate synthase (EC 4.1.3.36), encoded by PALJNNCD_04202.
- Glyceraldehyde 3-phosphate + H+ + Pyruvate → CO2 + 1-deoxy-D-xylulose 5-phosphate in the cytosol. 1-deoxy-D-xylulose 5-phosphate synthase (EC 2.2.1.7), encoded by PALJNNCD_00711.
- 1-deoxy-D-xylulose 5-phosphate + H+ + Nicotinamide adenine dinucleotide phosphate - reduced → 2-C-methyl-D-erythritol 4-phosphate + Nicotinamide adenine dinucleotide phosphate in the cytosol. 1-deoxy-D-xylulose reductoisomerase (EC 1.1.1.267), encoded by PALJNNCD_04137.
- 2-C-methyl-D-erythritol 4-phosphate + CTP + H+ → 4-(cytidine 5'-diphospho)-2-C-methyl-D-erythritol + Diphosphate in the cytosol. 2-C-methyl-D-erythritol 4-phosphate cytidylyltransferase (EC 2.7.7.60), encoded by PALJNNCD_02175.
- 4-(cytidine 5'-diphospho)-2-C-methyl-D-erythritol + ATP → 2-phospho-4-(cytidine 5'-diphospho)-2-C-methyl-D-erythritol + ADP + H+ in the cytosol. 4-(cytidine 5'-diphospho)-2-C-methyl-D-erythritol kinase (EC 2.7.1.148), encoded by PALJNNCD_02710.
- 2-phospho-4-(cytidine 5'-diphospho)-2-C-methyl-D-erythritol → 2-C-methyl-D-erythritol 2,4-cyclodiphosphate + CMP in the cytosol. 2-C-methyl-D-erythritol 2,4-cyclodiphosphate synthase (EC 4.6.1.12), encoded by PALJNNCD_02174.
- 2-C-methyl-D-erythritol 2,4-cyclodiphosphate + Nicotinamide adenine dinucleotide - reduced → 1-hydroxy-2-methyl-2-(E)-butenyl 4-diphosphate + H2O + Nicotinamide adenine dinucleotide in the cytosol. 2C-methyl-D-erythritol 2,4 cyclodiphosphate dehydratase, encoded by PALJNNCD_01384.
- 1-hydroxy-2-methyl-2-(E)-butenyl 4-diphosphate + H+ + Nicotinamide adenine dinucleotide - reduced → Dimethylallyl diphosphate + H2O + Nicotinamide adenine dinucleotide in the cytosol. 1-hydroxy-2-methyl-2-(E)-butenyl 4-diphosphate reductase (dmpp) (EC 1.17.1.2), encoded by PALJNNCD_02314 or PALJNNCD_03168.
- Dimethylallyl diphosphate + Isopentenyl diphosphate → Geranyl diphosphate + Diphosphate in the cytosol. Dimethylallyltranstransferase (EC 2.5.1.1), encoded by PALJNNCD_00710.
- Geranyl diphosphate + Isopentenyl diphosphate → Farnesyl diphosphate + Diphosphate in the cytosol. Geranyltranstransferase (EC 2.5.1.10), encoded by PALJNNCD_00710.
- Farnesyl diphosphate + 5 Isopentenyl diphosphate → All-trans-Octaprenyl diphosphate + 5 Diphosphate in the cytosol. Octaprenyl pyrophosphate synthase (EC 2.5.1.90), encoded by PALJNNCD_01823.
- 4-Hydroxybenzoate + All-trans-Octaprenyl diphosphate → 3-Octaprenyl-4-hydroxybenzoate + Diphosphate in the cytosol. Hydroxybenzoate octaprenyltransferase (EC 2.5.1.39), encoded by PALJNNCD_00877.
- 3-Octaprenyl-4-hydroxybenzoate + H+ → 2-Octaprenylphenol + CO2 in the cytosol. Octaprenyl-hydroxybenzoate decarboxylase (EC 4.1.1.98), encoded by PALJNNCD_03739 or PALJNNCD_03977 or (PALJNNCD_03739 and PALJNNCD_03977).
- 2-Octaprenylphenol + 0.5 O2 → 2-Octaprenyl-6-hydroxyphenol in the cytosol. 2-Octaprenylphenol hydroxylase, encoded by PALJNNCD_00830 or PALJNNCD_03984.
- 2-Octaprenylphenol + H+ + Nicotinamide adenine dinucleotide phosphate - reduced + O2 → 2-Octaprenyl-6-hydroxyphenol + H2O + Nicotinamide adenine dinucleotide phosphate in the cytosol. 2-Octaprenylphenol hydroxylase (NADPH), encoded by PALJNNCD_01123.
- Farnesyl diphosphate + 8 Isopentenyl diphosphate + H+ → 8 Diphosphate + Undecaprenyl diphosphate in the cytosol. Undecaprenyl diphosphate synthase (EC 2.5.1.31), encoded by PALJNNCD_04138.
- Isopentenyl diphosphate ⇌ Dimethylallyl diphosphate in the cytosol. Isopentenyl-diphosphate D-isomerase (EC 5.3.3.2), encoded by PALJNNCD_04167.
- 1-hydroxy-2-methyl-2-(E)-butenyl 4-diphosphate + H+ + Nicotinamide adenine dinucleotide - reduced → H2O + Isopentenyl diphosphate + Nicotinamide adenine dinucleotide in the cytosol. 1-hydroxy-2-methyl-2-(E)-butenyl 4-diphosphate reductase (ipdp) (EC 1.17.1.2), encoded by PALJNNCD_02314 or PALJNNCD_03168.
- 1-deoxy-D-xylulose 5-phosphate + Nicotinamide adenine dinucleotide + O-Phospho-4-hydroxy-L-threonine → CO2 + 2 H2O + H+ + Nicotinamide adenine dinucleotide - reduced + Pyridoxine 5'-phosphate + Phosphate in the cytosol. Pyridoxine 5'-phosphate synthase, encoded by PALJNNCD_00778 or (PALJNNCD_00778 and PALJNNCD_02301).
- O2 + Pyridoxine 5'-phosphate → Hydrogen peroxide + Pyridoxal 5'-phosphate in the cytosol. Pyridoxine 5'-phosphate oxidase (EC 1.4.3.5), encoded by PALJNNCD_03344.
- D-Alanine + Pyridoxal 5'-phosphate → Pyridoxamine 5'-phosphate + Pyruvate in the cytosol. D-alanine transaminase, encoded by PALJNNCD_01399 or PALJNNCD_03134.
- H2O + O2 + Pyridoxamine 5'-phosphate → Hydrogen peroxide + Ammonium + Pyridoxal 5'-phosphate in the cytosol. Pyridoxamine 5'-phosphate oxidase (EC 1.4.3.5), encoded by PALJNNCD_03344.
- L-Alanine + Pyridoxal 5'-phosphate → Pyridoxamine 5'-phosphate + Pyruvate in the cytosol. Alanine transaminase, encoded by PALJNNCD_01399 or PALJNNCD_03134.
- H2O + Pyridoxal 5'-phosphate → Phosphate + Pyridoxal in the cytosol. Pyridoxal 5-phosphate phosphatase (EC 3.1.3.74), encoded by PALJNNCD_00685 or PALJNNCD_01286 or PALJNNCD_03595 or PALJNNCD_04026.
- ATP + Pyridoxal → ADP + H+ + Pyridoxal 5'-phosphate in the cytosol. Pyridoxal kinase (EC 2.7.1.35), encoded by PALJNNCD_03342.
- H2O + Pyridoxine 5'-phosphate → Phosphate + Pyridoxine in the cytosol. Pyridoxine 5-phosphate phosphatase (EC 3.1.3.74), encoded by PALJNNCD_03595.
- ATP + Pyridoxine → ADP + H+ + Pyridoxine 5'-phosphate in the cytosol. Pyridoxine kinase (EC 2.7.1.35), encoded by PALJNNCD_03342.
- ATP + L-Cysteine + 1-deoxy-D-xylulose 5-phosphate + L-Tyrosine → 4-Hydroxy-benzyl alcohol + 4-Methyl-5-(2-phosphoethyl)-thiazole + L-Alanine + AMP + CO2 + H2O + H+ + Diphosphate in the cytosol. Thiazole phosphate synthesis, encoded by PALJNNCD_00714 or PALJNNCD_04111 or (PALJNNCD_00708 and PALJNNCD_01391 and PALJNNCD_04500 and PALJNNCD_04501) or (PALJNNCD_01391 and PALJNNCD_04111 and PALJNNCD_04500 and PALJNNCD_04501) or (PALJNNCD_00707 and PALJNNCD_00708 and PALJNNCD_04500 and PALJNNCD_04501 and PALJNNCD_04503) or (PALJNNCD_00708 and PALJNNCD_01391 and PALJNNCD_04111 and PALJNNCD_04500 and PALJNNCD_04501) or (PALJNNCD_00708 and PALJNNCD_01391 and PALJNNCD_04111 and PALJNNCD_04500 and PALJNNCD_04501 and PALJNNCD_04502).
- 2-Methyl-4-amino-5-hydroxymethylpyrimidine diphosphate + 4-Methyl-5-(2-phosphoethyl)-thiazole + H+ → Diphosphate + Thiamin monophosphate in the cytosol. Thiamine-phosphate diphosphorylase (EC 2.5.1.3), encoded by PALJNNCD_04504.
- ATP + Thiamin monophosphate → ADP + Thiamine diphosphate in the cytosol. Thiamine-phosphate kinase (EC 2.7.4.16), encoded by PALJNNCD_00708 or PALJNNCD_00714.
- H2O + Thiamine diphosphate → H+ + Phosphate + Thiamin monophosphate in the cytosol. Thiamin pyrophosphatase (EC 3.6.1.-, 3.6.1.15), encoded by PALJNNCD_02009.
- L-Alanine + H+ + Pimeloyl-CoA ⇌ 8-Amino-7-oxononanoate + CO2 + Coenzyme A in the cytosol. 8-amino-7-oxononanoate synthase (EC 2.3.1.47), encoded by PALJNNCD_03582.
- 8-Amino-7-oxononanoate + S-Adenosyl-L-methionine ⇌ S-Adenosyl-4-methylthio-2-oxobutanoate + 7,8-Diaminononanoate in the cytosol. Adenosylmethionine-8-amino-7-oxononanoate transaminase (EC 2.6.1.62), encoded by PALJNNCD_03584.
- ATP + CO2 + 7,8-Diaminononanoate → ADP + Dethiobiotin + 3 H+ + Phosphate in the cytosol. Dethiobiotin synthase (EC 6.3.3.3), encoded by PALJNNCD_03580 or PALJNNCD_03956.
- S-Adenosyl-L-methionine + Dethiobiotin + Sulfur → Biotin + 5'-Deoxyadenosine + H+ + L-Methionine in the cytosol. Biotin synthase (EC 2.8.1.6), encoded by PALJNNCD_03583.
- 2-Oxoglutarate + H+ + Isochorismate → 2-succinyl-5-enolpyruvyl-6-hydroxy-3-cyclohexene-1-carboxylate + CO2 in the cytosol. 2-succinyl-5-enolpyruvyl-6-hydroxy-3-cyclohexene-1-carboxylate synthase (EC 2.2.1.9), encoded by PALJNNCD_04200.
- 2-succinyl-5-enolpyruvyl-6-hydroxy-3-cyclohexene-1-carboxylate → 2-Succinyl-6-hydroxy-2,4-cyclohexadiene-1-carboxylate + Pyruvate in the cytosol. 2-succinyl-6-hydroxy-2,4-cyclohexadiene 1-carboxylate synthase (EC 4.2.99.20), encoded by PALJNNCD_04201.
- H2O + O-Phospho-4-hydroxy-L-threonine → 4-Hydroxy-L-threonine + Phosphate in the cytosol. 4-Hydroxy-L-threonine synthase (EC 4.2.3.1), encoded by PALJNNCD_02332.
- 4-Hydroxy-L-threonine + ATP → ADP + H+ + O-Phospho-4-hydroxy-L-threonine in the cytosol. 4-Hydroxy-L-threonine kinase (EC 2.7.1), encoded by PALJNNCD_02333.
- Chorismate + L-Glutamine → 4-amino-4-deoxychorismate + L-Glutamate in the cytosol. 4-amino-4-deoxychorismate synthase (EC 2.6.1.85), encoded by PALJNNCD_02406 or (PALJNNCD_01976 and PALJNNCD_02406).
- 4-amino-4-deoxychorismate → 4-Aminobenzoate + H+ + Pyruvate in the cytosol. 4-aminobenzoate synthase (EC 4.1.3.38), encoded by PALJNNCD_02042.
- 2-Demethylmenaquinone 8 + S-Adenosyl-L-methionine → S-Adenosyl-L-homocysteine + H+ + Menaquinone 8 in the cytosol. S-adenosylmethione:2-demethylmenaquinone methyltransferase, encoded by PALJNNCD_00755 or PALJNNCD_03986.
- L-Aspartate + Menaquinone 8 → H+ + Iminoaspartate + Menaquinol 8 in the cytosol. L-aspartate oxidase, encoded by PALJNNCD_00790.
- Dihydroxyacetone phosphate + Iminoaspartate → 2 H2O + Phosphate + Quinolinate in the cytosol. Quinolinate synthase (EC 2.5.1.72), encoded by PALJNNCD_03615.
- 2 H+ + 5-Phospho-alpha-D-ribose 1-diphosphate + Quinolinate → CO2 + Nicotinate D-ribonucleotide + Diphosphate in the cytosol. Nicotinate-nucleotide diphosphorylase (carboxylating) (EC 2.4.2.19), encoded by PALJNNCD_02248.
- 5-amino-1-(5-phospho-D-ribosyl)imidazole + H2O + Nicotinamide adenine dinucleotide → 4-Amino-2-methyl-5-phosphomethylpyrimidine + 2 Formate + 3 H+ + Nicotinamide adenine dinucleotide - reduced in the cytosol. 4-amino-2-methyl-5-phosphomethylpyrimidine synthetase, encoded by PALJNNCD_04505.
- 4-Amino-2-methyl-5-phosphomethylpyrimidine + ATP → 2-Methyl-4-amino-5-hydroxymethylpyrimidine diphosphate + ADP in the cytosol. Phosphomethylpyrimidine kinase (EC 2.7.4.7), encoded by PALJNNCD_01342.
- 2-Methyl-4-amino-5-hydroxymethylpyrimidine diphosphate + H2O → 4-Amino-2-methyl-5-phosphomethylpyrimidine + H+ + Phosphate in the cytosol. 2-Methyl-4-amino-5-hydroxymethylpyrimidine diphosphatase, encoded by PALJNNCD_00685 or PALJNNCD_02009.
- L-Aspartate + H+ → Beta-Alanine + CO2 in the cytosol. Aspartate 1-decarboxylase (EC 4.1.1.11, 4.1.1.15), encoded by PALJNNCD_02226.
- Beta-Alanine + ATP + (R)-Pantoate → AMP + H+ + (R)-Pantothenate + Diphosphate in the cytosol. Pantothenate synthase (EC 6.3.2.1), encoded by PALJNNCD_02225.
- ATP + (R)-Pantothenate → D-4'-Phosphopantothenate + ADP + H+ in the cytosol. Pantothenate kinase (EC 2.7.1.33), encoded by PALJNNCD_04590.
- D-4'-Phosphopantothenate + CTP + L-Cysteine → N-((R)-4-Phosphopantothenoyl)-L-cysteine + CMP + H+ + Diphosphate in the cytosol. Phosphopantothenate-cysteine ligase (EC 6.3.2.5), encoded by PALJNNCD_03691.
- N-((R)-4-Phosphopantothenoyl)-L-cysteine + H+ → CO2 + Pantetheine 4'-phosphate in the cytosol. Phosphopantothenoylcysteine decarboxylase (EC 4.1.1.36), encoded by PALJNNCD_03691.
- ATP + H+ + Pantetheine 4'-phosphate → Dephospho-CoA + Diphosphate in the cytosol. Pantetheine-phosphate adenylyltransferase (EC 2.7.7.3), encoded by PALJNNCD_03686.
- ATP + Dephospho-CoA → ADP + Coenzyme A + H+ in the cytosol. Dephospho-CoA kinase (EC 2.7.1.24), encoded by PALJNNCD_02253.
- L-Aspartate + Ubiquinone-8 → H+ + Iminoaspartate + Ubiquinol-8 in the cytosol. L-aspartate oxidase, encoded by PALJNNCD_00790.
- L-Aspartate + Fumarate → H+ + Iminoaspartate + Succinate in the cytosol. L-aspartate oxidase (EC 1.5.99), encoded by PALJNNCD_00790.
- L-Aspartate + O2 → Hydrogen peroxide + H+ + Iminoaspartate in the cytosol. L-aspartate oxidase (EC 1.4.3.16), encoded by PALJNNCD_00790.
- ATP + Coenzyme A + Pimelate → AMP + Pimeloyl-CoA + Diphosphate in the cytosol. 6-carboxyhexanoate-CoA ligase (EC 6.2.1.14), no gene assigned.
- Chorismate → 4-Hydroxybenzoate + Pyruvate in the cytosol. Chorismate pyruvate lyase (EC 4.1.3.40), encoded by PALJNNCD_00876.
- ATP + Cob-I-yrinate-a-c-diamide + H+ ⇌ Adenosyl-cobyrinate-a-c-diamide + Inorganic triphosphate in the cytosol. Cob I yrinate a c diamide adenosyltransferase 1, encoded by PALJNNCD_03278 or PALJNNCD_04234.
- ATP + Cob-I-yrinate-a-c-diamide + H2O → Adenosyl-cobyrinate-a-c-diamide + Phosphate + Diphosphate in the cytosol. Cob I yrinate a c diamide adenosyltransferase 2, no gene assigned.
- D-Ribulose 5-phosphate → 3,4-dihydroxy-2-butanone 4-phosphate + Formate in the cytosol. 3,4-Dihydroxy-2-butanone-4-phosphate synthase (EC 4.1.99.12), encoded by PALJNNCD_00971.
- 4-(1-D-Ribitylamino)-5-aminouracil + 3,4-dihydroxy-2-butanone 4-phosphate → 6,7-Dimethyl-8-(1-D-ribityl)lumazine + 2 H2O + Phosphate in the cytosol. Riboflavin synthase (EC 2.5.1.78, 2.5.1.9), encoded by PALJNNCD_00716 or PALJNNCD_03366.
- 2 6,7-Dimethyl-8-(1-D-ribityl)lumazine → 4-(1-D-Ribitylamino)-5-aminouracil + Riboflavin C17H20N4O6 in the cytosol. Riboflavin synthase (EC 2.5.1.9), encoded by PALJNNCD_00716 or PALJNNCD_03366.
- H+ + Nicotinamide adenine dinucleotide phosphate - reduced + Riboflavin C17H20N4O6 → Nicotinamide adenine dinucleotide phosphate + Reduced riboflavin in the cytosol. Flavin reductase (EC 1.5.1.30, 1.5.1.41), encoded by PALJNNCD_03976 or (PALJNNCD_02184 and PALJNNCD_02185).
- H+ + Nicotinamide adenine dinucleotide - reduced + Riboflavin C17H20N4O6 → Nicotinamide adenine dinucleotide + Reduced riboflavin in the cytosol. Flavin reductase (NAD) (EC 1.5.1.36, 1.5.1.41), encoded by PALJNNCD_03976.
- ATP + Riboflavin C17H20N4O6 → ADP + FMN C17H19N4O9P + H+ in the cytosol. Riboflavin kinase (EC 2.7.1.26), encoded by PALJNNCD_02318.
- ATP + FMN C17H19N4O9P + H+ → Flavin adenine dinucleotide oxidized + Diphosphate in the cytosol. FMN adenylyltransferase (EC 2.7.7.2), encoded by PALJNNCD_02318.
- FMN C17H19N4O9P + H+ + Nicotinamide adenine dinucleotide - reduced → Reduced FMN + Nicotinamide adenine dinucleotide in the cytosol. FMN reductase (EC 1.5.1.-, 1.5.1.36, 1.5.1.39, 1.5.1.41, 1.5.1.42), encoded by PALJNNCD_00200 or PALJNNCD_03197 or PALJNNCD_03976.
- FMN C17H19N4O9P + H+ + Nicotinamide adenine dinucleotide phosphate - reduced → Reduced FMN + Nicotinamide adenine dinucleotide phosphate in the cytosol. FMN reductase (EC 1.5.1.-, 1.5.1.38, 1.5.1.39), encoded by PALJNNCD_00200 or PALJNNCD_02793 or PALJNNCD_03197 or PALJNNCD_03976 or (PALJNNCD_02184 and PALJNNCD_02185).
- D-Erythrose 4-phosphate + H2O + Nicotinamide adenine dinucleotide ⇌ 4-Phospho-D-erythronate + 2 H+ + Nicotinamide adenine dinucleotide - reduced in the cytosol. Erythrose 4-phosphate dehydrogenase (EC 1.2.1.72), encoded by PALJNNCD_01104 or PALJNNCD_02622 or PALJNNCD_03058.
- 4-Phospho-D-erythronate + Nicotinamide adenine dinucleotide ⇌ H+ + Nicotinamide adenine dinucleotide - reduced + 2-Oxo-3-hydroxy-4-phosphobutanoate in the cytosol. Erythronate 4-phosphate (4per) dehydrogenase (EC 1.1.1.290), encoded by PALJNNCD_03749.
- Flavin adenine dinucleotide oxidized + H+ + Nicotinamide adenine dinucleotide - reduced → Flavin adenine dinucleotide reduced + Nicotinamide adenine dinucleotide in the cytosol. FAD reductase (EC 1.5.1.36, 1.5.1.37, 1.5.1.45), encoded by PALJNNCD_03976.
- Flavin adenine dinucleotide oxidized + H+ + Nicotinamide adenine dinucleotide phosphate - reduced → Flavin adenine dinucleotide reduced + Nicotinamide adenine dinucleotide phosphate in the cytosol. FAD reductase (EC 1.5.1.30, 1.5.1.45), encoded by PALJNNCD_02184 and PALJNNCD_02185.
- Flavin adenine dinucleotide reduced + 2 Iron (Fe3+) → Flavin adenine dinucleotide oxidized + 2 Fe2+ + 2 H+ in the cytosol. Fe(III) reduction, encoded by PALJNNCD_03976.
- ATP + GDP → AMP + H+ + Guanosine 3',5'-bis(diphosphate) in the cytosol. GDP diphosphokinase (EC 2.7.6.5), encoded by PALJNNCD_02192 or PALJNNCD_03709.
- H2O + Guanosine 3',5'-bis(diphosphate) → GDP + Diphosphate in the cytosol. Guanosine-3',5'-bis(diphosphate) 3'-diphosphatase (EC 3.1.7.2), encoded by PALJNNCD_03709.
- Reduced glutathione + H2O → Cys Gly + L-Glutamate in the periplasm. Glutathione hydralase (periplasmic) (EC 3.4.19.13), encoded by PALJNNCD_00727.
- GTP + H2O → 2-Amino-4-hydroxy-6-(erythro-1,2,3-trihydroxypropyl)dihydropteridine triphosphate + Formate + H+ in the cytosol. GTP cyclohydrolase I (EC 3.5.4.16), encoded by PALJNNCD_03117.
- 2-Amino-4-hydroxy-6-(erythro-1,2,3-trihydroxypropyl)dihydropteridine triphosphate + H2O → Dihydroneopterin monophosphate + H+ + Diphosphate in the cytosol. Dihydroneopterin triphosphate pyrophosphatase (EC 3.6.1.67), encoded by PALJNNCD_01215 or PALJNNCD_02256 or PALJNNCD_02674 or PALJNNCD_03062 or PALJNNCD_04030.
- Dihydroneopterin monophosphate + H2O → Dihydroneopterin + Phosphate in the cytosol. Dihydroneopterin monophosphate dephosphorylase (EC 3.6.1.-), encoded by PALJNNCD_00123 or PALJNNCD_01215 or PALJNNCD_03062 or PALJNNCD_04030.
- Dihydroneopterin ⇌ 6-hydroxymethyl dihydropterin + Glycolaldehyde in the cytosol. Dihydroneopterin aldolase reversible (EC 4.1.2.25), encoded by PALJNNCD_00962.
- 6-hydroxymethyl dihydropterin + ATP → 6-hydroxymethyl-dihydropterin pyrophosphate + AMP + H+ in the cytosol. 6-hydroxymethyl-dihydropterin pyrophosphokinase (EC 2.7.6.3), encoded by PALJNNCD_02221.
- GTP + 3 H2O → 2,5-Diamino-6-(ribosylamino)-4-(3H)-pyrimidinone 5'-phosphate + Formate + 2 H+ + Diphosphate in the cytosol. GTP cyclohydrolase II (25drapp) (EC 3.5.4.25), encoded by PALJNNCD_03267.
- 2,5-Diamino-6-(ribosylamino)-4-(3H)-pyrimidinone 5'-phosphate + H2O + H+ → 5-Amino-6-(5'-phosphoribosylamino)uracil + Ammonium in the cytosol. Diaminohydroxyphosphoribosylaminopryrimidine deaminase (25drapp) (EC 3.5.4.26), encoded by PALJNNCD_00717.
- 5-Amino-6-(5'-phosphoribosylamino)uracil + H+ + Nicotinamide adenine dinucleotide phosphate - reduced → 5-Amino-6-(5'-phosphoribitylamino)uracil + Nicotinamide adenine dinucleotide phosphate in the cytosol. 5-amino-6-(5-phosphoribosylamino)uracil reductase (EC 1.1.1.193), encoded by PALJNNCD_00717.
- 5-Amino-6-(5'-phosphoribitylamino)uracil + H2O → 4-(1-D-Ribitylamino)-5-aminouracil + Phosphate in the cytosol. Pyrimidine phosphatase (EC 3.1.3.-, 3.1.3.104), encoded by PALJNNCD_00859 or PALJNNCD_02535 or PALJNNCD_03767 or PALJNNCD_04038.
- ATP + GTP → AMP + Guanosine 3'-diphosphate 5'-triphosphate + H+ in the cytosol. GTP diphosphokinase (EC 2.7.6.5), encoded by PALJNNCD_02192.
- Guanosine 3'-diphosphate 5'-triphosphate + H2O → GTP + Diphosphate in the cytosol. Guanosine 3'-diphosphate 5'-triphosphate 3'-diphosphatase (EC 3.1.7.2), encoded by PALJNNCD_03709.
- Guanosine 3'-diphosphate 5'-triphosphate + H2O → H+ + Phosphate + Guanosine 3',5'-bis(diphosphate) in the cytosol. Guanosine-5'-triphosphate,3'-diphosphate diphosphatase (EC 3.6.1.11, 3.6.1.40), encoded by PALJNNCD_00511 or PALJNNCD_04444.
- 4-Methyl-5-(2-hydroxyethyl)-thiazole + ATP → 4-Methyl-5-(2-phosphoethyl)-thiazole + ADP + H+ in the cytosol. Hydroxyethylthiazole kinase (EC 2.7.1.50), encoded by PALJNNCD_01343 or PALJNNCD_01781.
- 4-Amino-5-hydroxymethyl-2-methylpyrimidine + ATP → 4-Amino-2-methyl-5-phosphomethylpyrimidine + ADP + H+ in the cytosol. Hydroxymethylpyrimidine kinase (ATP) (EC 2.7.1.49), encoded by PALJNNCD_00446 or PALJNNCD_01342 or PALJNNCD_03342.
- Chorismate ⇌ Isochorismate in the cytosol. Isochorismate synthase (EC 5.4.4.2), encoded by PALJNNCD_04199.
- H2O + Isochorismate → 2,3-Dihydro-2,3-dihydroxybenzoate + Pyruvate in the cytosol. Isochorismatase (EC 3.3.2.1), encoded by PALJNNCD_00212 or PALJNNCD_03463.
- 2,3-Dihydro-2,3-dihydroxybenzoate + Nicotinamide adenine dinucleotide ⇌ 2,3-Dihydroxybenzoate + H+ + Nicotinamide adenine dinucleotide - reduced in the cytosol. 2,3-dihydro-2,3-dihydroxybenzoate dehydrogenase (EC 1.3.1.28), encoded by PALJNNCD_02779 or PALJNNCD_04366.
- ATP + Lipoate + H+ → Lipoyl-AMP + Diphosphate in the cytosol. Lipoate-ATP adenylate transferase (EC 2.7.7.63, 6.3.1.20), encoded by PALJNNCD_01898.
- Lipoyl-AMP → AMP + Lipoate (protein bound) in the cytosol. Lipoyl-adenylate protein ligase, encoded by PALJNNCD_01898.
- ATP + L-Threonine → ADP + H+ + L-Threonine O-3-phosphate in the cytosol. L threonine kinase (EC 2.7.1.177), encoded by PALJNNCD_02142.
- 3-Methyl-2-oxobutanoate + H2O + 5,10-Methylenetetrahydrofolate → 2-Dehydropantoate + 5,6,7,8-Tetrahydrofolate in the cytosol. 3-methyl-2-oxobutanoate hydroxymethyltransferase (EC 2.1.2.11), encoded by PALJNNCD_02224.
- 2-Dehydropantoate + H+ + Nicotinamide adenine dinucleotide phosphate - reduced → Nicotinamide adenine dinucleotide phosphate + (R)-Pantoate in the cytosol. 2-dehydropantoate 2-reductase (EC 1.1.1.169), encoded by PALJNNCD_00211 or PALJNNCD_00706 or PALJNNCD_02497 or PALJNNCD_04441.
- H2O + Nicotinamide adenine dinucleotide → AMP + 2 H+ + NMN in the cytosol. NAD diphosphatase (EC 3.6.1.22, 3.6.1.9), encoded by PALJNNCD_00444 or PALJNNCD_00864 or PALJNNCD_04508.
- ATP + H+ + NMN → Nicotinamide adenine dinucleotide + Diphosphate in the cytosol. Nicotinamide-nucleotide adenylyltransferase (EC 2.7.7.1, 2.7.7.18), encoded by PALJNNCD_01308 or PALJNNCD_02347.
- H2O + NMN → Ammonium + Nicotinate D-ribonucleotide in the cytosol. Nicotinamide-nucleotide amidase (EC 3.5.1.42), encoded by PALJNNCD_04240.
- ATP + Nicotinamide adenine dinucleotide → ADP + H+ + Nicotinamide adenine dinucleotide phosphate in the cytosol. NAD kinase (EC 2.7.1.23), encoded by PALJNNCD_00796.
- H2O + Nicotinamide adenine dinucleotide → ADPribose + H+ + Nicotinamide in the cytosol. NAD nucleosidase (EC 3.2.2.5, 3.2.2.6, 3.5.1.-), no gene assigned.
- H2O + Nicotinamide → Nicotinate + Ammonium in the cytosol. Nicotinamidase (EC 3.5.1.19), encoded by PALJNNCD_01781 or PALJNNCD_02466 or PALJNNCD_02619.
- ATP + H2O + Nicotinate + 5-Phospho-alpha-D-ribose 1-diphosphate → ADP + Nicotinate D-ribonucleotide + Phosphate + Diphosphate in the cytosol. Nicotinic acid mononucleotide pyrophosphorylase (EC 6.3.4.21), encoded by PALJNNCD_03190.
- ATP + Deamino-NAD+ + Ammonium → AMP + H+ + Nicotinamide adenine dinucleotide + Diphosphate in the cytosol. NAD synthase (nh3) (EC 6.3.1.5, 6.3.5.1), encoded by PALJNNCD_02630.
- H2O + NMN → Phosphate + N Ribosylnicotinamide in the extracellular space. Nmn hydrolysis (EC 3.1.3.-, 3.1.3.5), encoded by PALJNNCD_02187.
- ATP + Pyridoxamine → ADP + H+ + Pyridoxamine 5'-phosphate in the cytosol. Pyridoxamine kinase (EC 2.7.1.35), encoded by PALJNNCD_03342.
- ATP + N Ribosylnicotinamide → ADP + H+ + NMN in the cytosol. Ribosylnicotinamide kinase (EC 2.7.1.22), encoded by PALJNNCD_02347.
- ATP + Thiamin → ADP + H+ + Thiamin monophosphate in the cytosol. Thiamine kinase (EC 2.7.1.89), encoded by PALJNNCD_02033.
- S-Adenosyl-L-methionine + Nicotinamide adenine dinucleotide phosphate - reduced + L-Tyrosine → P-Cresol + 5'-Deoxyadenosine + Dehydroglycine + H+ + L-Methionine + Nicotinamide adenine dinucleotide phosphate in the cytosol. Tyrosine lyase (EC 4.1.99.19), encoded by PALJNNCD_04501.

Genes: PALJNNCD_00685, PALJNNCD_02009, PALJNNCD_00814, PALJNNCD_02333, PALJNNCD_02332, PALJNNCD_02203, PALJNNCD_02042, PALJNNCD_02406, PALJNNCD_01976, PALJNNCD_01399, PALJNNCD_03134, PALJNNCD_03584, PALJNNCD_03986, PALJNNCD_00755, PALJNNCD_04505, PALJNNCD_03582, PALJNNCD_00717, PALJNNCD_02226, PALJNNCD_00790, PALJNNCD_03583, PALJNNCD_02710, PALJNNCD_00876, PALJNNCD_03278, PALJNNCD_04234, PALJNNCD_00475, PALJNNCD_00581, PALJNNCD_01077, PALJNNCD_03723, PALJNNCD_00971, PALJNNCD_03580, PALJNNCD_03956, PALJNNCD_02779, PALJNNCD_04366, PALJNNCD_00577, PALJNNCD_02305, PALJNNCD_03744, PALJNNCD_03644, PALJNNCD_04202, PALJNNCD_00688, PALJNNCD_01553, PALJNNCD_01884, PALJNNCD_00962, PALJNNCD_01810, PALJNNCD_00710, PALJNNCD_02314, PALJNNCD_03168, PALJNNCD_00123, PALJNNCD_01215, PALJNNCD_03062, PALJNNCD_04030, PALJNNCD_02256, PALJNNCD_02674, PALJNNCD_02253, PALJNNCD_00211, PALJNNCD_00706, PALJNNCD_02497, PALJNNCD_04441, PALJNNCD_04137, PALJNNCD_00711, PALJNNCD_01104, PALJNNCD_02622, PALJNNCD_03058, PALJNNCD_03976, PALJNNCD_02184, PALJNNCD_02185, PALJNNCD_00889, PALJNNCD_03113, PALJNNCD_00419, PALJNNCD_00469, PALJNNCD_00640, PALJNNCD_02318, PALJNNCD_00200, PALJNNCD_03197, PALJNNCD_02793, PALJNNCD_02208, PALJNNCD_02192, PALJNNCD_03709, PALJNNCD_04283, PALJNNCD_02708, PALJNNCD_02219, PALJNNCD_04597, PALJNNCD_02519, PALJNNCD_00727, PALJNNCD_01086, PALJNNCD_03117, PALJNNCD_03267, PALJNNCD_00511, PALJNNCD_04444, PALJNNCD_00877, PALJNNCD_00703, PALJNNCD_01343, PALJNNCD_01781, PALJNNCD_04044, PALJNNCD_00446, PALJNNCD_01342, PALJNNCD_03342, PALJNNCD_02221, PALJNNCD_04199, PALJNNCD_00212, PALJNNCD_03463, PALJNNCD_04167, PALJNNCD_01898, PALJNNCD_02142, PALJNNCD_01384, PALJNNCD_02174, PALJNNCD_02175, PALJNNCD_02224, PALJNNCD_00444, PALJNNCD_00864, PALJNNCD_04508, PALJNNCD_00796, PALJNNCD_02630, PALJNNCD_03190, PALJNNCD_01308, PALJNNCD_02347, PALJNNCD_04240, PALJNNCD_02187, PALJNNCD_02466, PALJNNCD_02619, PALJNNCD_02248, PALJNNCD_01823, PALJNNCD_03165, PALJNNCD_03739, PALJNNCD_03977, PALJNNCD_00830, PALJNNCD_03984, PALJNNCD_01123, PALJNNCD_04200, PALJNNCD_02225, PALJNNCD_03344, PALJNNCD_00778, PALJNNCD_02301, PALJNNCD_03595, PALJNNCD_03749, PALJNNCD_00859, PALJNNCD_02535, PALJNNCD_03767, PALJNNCD_04038, PALJNNCD_04590, PALJNNCD_04254, PALJNNCD_03691, PALJNNCD_02706, PALJNNCD_03970, PALJNNCD_04047, PALJNNCD_03686, PALJNNCD_01286, PALJNNCD_04026, PALJNNCD_03615, PALJNNCD_00716, PALJNNCD_03366, PALJNNCD_03112, PALJNNCD_04201, PALJNNCD_02181, PALJNNCD_02420, PALJNNCD_04204, PALJNNCD_04203, PALJNNCD_00714, PALJNNCD_04111, PALJNNCD_00708, PALJNNCD_01391, PALJNNCD_04500, PALJNNCD_04501, PALJNNCD_00707, PALJNNCD_04503, PALJNNCD_04502, PALJNNCD_02033, PALJNNCD_04504, PALJNNCD_04138, PALJNNCD_04046, PALJNNCD_04045, PALJNNCD_04509